AGORA2 Streptococcus agalactiae BSU178: Reactions with no subsystem
Organism: Streptococcus agalactiae BSU178
13 reactions and 18 genes.

reaction | equation | compartment | EC | gene rule | PMID
ATP synthase (four protons for one ATP) | ADP [cytosol] + 4 H+ [extracellular space] + phosphate [cytosol] => ATP [cytosol] + H2O [cytosol] + 3 H+ [cytosol] | several | 3.6.3.14 | unknown genes and SAG0104_RS119345 and unknown gene and (SAG0104_RS119340 or WP_000068054.1) and SAG0104_RS119360 and unknown gene and SAG0104_RS119355 and SAG0104_RS119350 | -
cytochrome oxidase bd (ubiquinol-8: 2 protons) | 2 H+ [cytosol] + 0.5 O2 [cytosol] + Ubiquinol-8 [cytosol] => H2O [cytosol] + 2 H+ [extracellular space] + Ubiquinone-8 [cytosol] | several | 1.10.3.14 | 1154829.3.283_17.peg or 1154829.3.284.peg | -
flavin reductase (NAD) | H+ + NADH + Riboflavin => NAD+ + Reduced riboflavin | cytosol | 1.5.1.36, 1.5.1.41 | SAG0104_RS118960 | -
ferredoxin oxidoreductase | Reduced ferredoxin + NADP+ <=> Oxidized ferredoxin + H+ + NADPH | cytosol | 1.18.1.2 | WP_001044158.1 | -
hydrogenase (ubiquinone-8: 2 protons) | Hydrogen [cytosol] + 2 H+ [cytosol] + Ubiquinone-8 [cytosol] => 2 H+ [extracellular space] + Ubiquinol-8 [cytosol] | several | 1.12.99.6 | unknown genes and (SAG0104_RS121115 or WP_000151493.1) and unknown genes | -
NADH dehydrogenase (ubiquinone-8 ) | H+ + NADH + Ubiquinone-8 => NAD+ + Ubiquinol-8 | cytosol | 1.6.5.3 | SAG0104_RS121120 or WP_000659009.1 or QOR44_RS02615 [WP_000367664.1] or SAG0104_RS112145 | -
NADH dehydrogenase (ubiquinone-8 & 3.5 protons) | 4.5 H+ [cytosol] + NADH [cytosol] + Ubiquinone-8 [cytosol] => 3.5 H+ [extracellular space] + NAD+ [cytosol] + Ubiquinol-8 [cytosol] | several | 1.6.5.3 | WP_000137253.1 or nox [WP_000036813.1] | -
NADH dehydrogenase (demethylmenaquinone-8 & 2.8 protons) | 2-Demethylmenaquinone 8 [cytosol] + 3.8 H+ [cytosol] + NADH [cytosol] => 2-Demethylmenaquinol 8 [cytosol] + 2.8 H+ [extracellular space] + NAD+ [cytosol] | several | 1.6.5.3 | WP_000137253.1 or nox [WP_000036813.1] | -
NADH dehydrogenase (demethylmenaquinone-8 & 0 protons) | 2-Demethylmenaquinone 8 + H+ + NADH => 2-Demethylmenaquinol 8 + NAD+ | cytosol | 1.6.5.3 | SAG0104_RS112145 or QOR44_RS02615 [WP_000367664.1] or WP_000659009.1 or SAG0104_RS121120 | -
cytochrome oxidase bd (menaquinol-8: 2 protons) | 2 H+ [cytosol] + Menaquinol 8 [cytosol] + 0.5 O2 [cytosol] => H2O [cytosol] + 2 H+ [extracellular space] + Menaquinone 8 [cytosol] | several | 1.10.3.12 | 1154829.3.283_17.peg or 1154829.3.284.peg | -
NADH dehydrogenase (menaquinone-8 & 0 protons) | H+ + Menaquinone 8 + NADH => Menaquinol 8 + NAD+ | cytosol | 1.6.5.3 | WP_000659009.1 or SAG0104_RS121120 or SAG0104_RS112145 or QOR44_RS02615 [WP_000367664.1] | -
NADH dehydrogenase (menaquinone-8 & 2 protons) | 3 H+ [cytosol] + Menaquinone 8 [cytosol] + NADH [cytosol] => 2 H+ [extracellular space] + Menaquinol 8 [cytosol] + NAD+ [cytosol] | several | 1.6.5.3 | nox [WP_000036813.1] or WP_000137253.1 | -
bio1 | 0.0079397 10-Formyltetrahydrofolate + 0.0079397 2-Demethylmenaquinone 8 + 0.0079397 5-Methyltetrahydrofolate + 0.0079397 acyl carrier protein + 0.0018061 Peptidoglycan polymer (n subunits) + 0.0079397 Adenosylcobalamin + 0.0018061 Anteisoheptadecanoyllipoteichoic acid (n=24), linked, unsubstituted + 0.0018061 Anteisoheptadecanoyllipoteichoic acid (n=24), linked, N-acetyl-D-glucosamine + 0.0018061 Anteisoheptadecanoyllipoteichoic acid (n=24), linked, D-alanine substituted + 0.0018061 Anteisoheptadecanoyllipoteichoic acid (n=24), linked, glucose substituted + 0.26756 L-alanine + 0.0079397 S-Adenosyl-L-methionine + 0.1934 L-arginine + 0.14833 L-asparagine + 0.14833 L-aspartate + 41.2914 ATP + 0.0079397 calcium(2+) + 0.0079397 Chloride + 0.0085871 cardiolipin (tetraoctadecanoyl, n-C18:0) + 0.0085871 cardiolipin (14-methyl-hexadecanoyl, anteiso-C17) + 0.0085871 cardiolipin (15-methyl-hexadecanoyl, iso-C17) + 0.0079397 CoA + 0.0079397 Co2+ + 0.026124 CTP + 0.0079397 Cu2+ + 0.056954 L-cysteine + 0.017309 dATP + 0.0095683 dCTP + 0.0095683 dGTP + DNA replication + 0.017309 dTTP + 0.0079397 FAD + 0.0079397 Fe2+ + 0.0079397 Fe3+ + 0.261 L-glutamine + 0.261 L-glutamate + 0.40933 Glycine + 0.0018061 glycerol teichoic acid (n=45), linked, unsubstituted + 0.0018061 glycerol teichoic acid (n=45), linked, D-ala substituted + 0.0018061 glycerol teichoic acid (n=45), linked, glucose substituted + 0.0079397 Reduced glutathione + 0.042403 GTP + 41.257 H+ + 0.081948 L-histidine + 0.0018061 Isoheptadecanoyllipoteichoic acid (n=24), linked, unsubstituted + 0.0018061 Isoheptadecanoyllipoteichoic acid (n=24), linked, N-acetyl-D-glucosamine + 0.0018061 Isoheptadecanoyllipoteichoic acid (n=24), linked, D-alanine substituted + 0.0018061 Isoheptadecanoyllipoteichoic acid (n=24), linked, glucose substituted + 0.27043 L-isoleucine + 0.0079397 potassium + 0.34746 L-leucine + 0.3237 L-lysine + 0.1135 L-methionine + 0.0079397 magnesium + 0.0079397 Mn2+ + 0.0079397 Menaquinone 8 + 0.0079397 NAD+ + 0.0079397 NADP+ + 0.0085871 phosphatidylethanolamine (dioctadecanoyl, n-C18:0) + 0.0085871 Phosphatidylethanolamine (14-methyl-hexadecanoyl, anteiso-C17) + 0.0085871 Phosphatidylethanolamine (15-methyl-hexadecanoyl, iso-C17) + 0.0085871 Phosphatidylglycerol (dioctadecanoyl, n-C18:0) + 0.0085871 Phosphatidylglycerol (14-methyl-hexadecanoyl, anteiso-C17) + 0.0085871 Phosphatidylglycerol (15-methyl-hexadecanoyl, iso-C17) + 0.17619 L-phenylalanine + 0.0079397 Protoheme + 0.16103 L-proline + Protein biosynthesis + 0.0079397 Putrescine + 0.0079397 Pyridoxal 5-phosphate + 0.0079397 Ubiquinone-8 + 0.0079397 Riboflavin + RNA transcription + 0.21675 L-serine + 0.0079397 Siroheme + 0.0079397 sulfate + 0.0079397 Spermidine + 0.0018061 Stearoyllipoteichoic acid (n=24), linked, unsubstituted + 0.0018061 Stearoyllipoteichoic acid (n=24), linked, N-acetyl-D-glucosamine + 0.0018061 Stearoyllipoteichoic acid (n=24), linked, D-alanine substituted + 0.0018061 Stearoyllipoteichoic acid (n=24), linked, glucose substituted + 0.0018061 minor teichoic acid (acetylgalactosamine glucose phosphate, n=30) + 0.0079397 5,6,7,8-Tetrahydrofolate + 0.0079397 Thiamine diphosphate + 0.18684 L-threonine + 0.054496 L-tryptophan + 0.11104 L-tyrosine + 0.0018061 Undecaprenyl diphosphate + 0.028225 UTP + 0.30772 L-valine + 0.0079397 Zinc => 0.0072242 Peptidoglycan polymer (n-1 subunits) + 41.257 ADP + 0.0079397 apoprotein + Produced biomass + 0.0079397 Cobinamide + 0.0079397 5,6-Dimethylbenzimidazole + 45.354 H2O + 41.2491 phosphate + 0.1849 Diphosphate | cytosol | - | - | -